Pathway: ABC transporters - Wolbachia endosymbiont of Brugia pahangi
KEGG pathway web02010
Organism: Wolbachia endosymbiont of Brugia pahangi (Prokaryotes > Bacteria > Alphaproteobacteria > Wolbachia)
Derived from the reference map by orthology, which does not show that the pathway is active here.
Class: Environmental Information Processing > Membrane transport

The ATP-binding cassette (ABC) transporters form one of the largest known protein families, and are widespread in bacteria, archaea, and eukaryotes. They couple ATP hydrolysis to active transport of a wide variety of substrates such as ions, sugars, lipids, sterols, peptides, proteins, and drugs. The structure of a prokaryotic ABC transporter usually consists of three components; typically two integral membrane proteins each having six transmembrane segments, two peripheral proteins that bind and hydrolyze ATP, and a periplasmic (or lipoprotein) substrate-binding protein. Many of the genes for the three components form operons as in fact observed in many bacterial and archaeal genomes. On the other hand, in a typical eukaryotic ABC transporter, the membrane spanning protein and the ATP-binding protein are fused, forming a multi-domain protein with the membrane-spanning domain (MSD) and the nucleotide-binding domain (NBD).

## Interactions and regulation (reference wiring, genes placed by orthology)
* Key: -> activation, -| inhibition, => induced expression, =| repressed expression, --- binding, -+- dissociation, ..> indirect effect, -/- lost interaction, ... state change.
* Orthophosphate is linked to the complex of pstB + WBP_0621 [pstA] + pstC + WBP_0545 [pstS] (relation type not given)
* Fe3+ is linked to the complex of WBP_0795 [afuC] + WBP_0045 [afuB] + WBP_0345 [afuA] (relation type not given)
* Lipoprotein is linked to the complex of WBP_0028 [lolD] + WBP_0236 [lolC_E_F] (relation type not given)
* Heme is linked to the complex of ccmA + WBP_0106 [ccmB] + ccmC (relation type not given)
* Phospholipid is linked to the complex of WBP_0718 [mlaF] + WBP_0717 [mlaE] + WBP_0299 [mlaC] + WBP_0019 [mlaD] (relation type not given)
* Zinc cation is linked to the complex of WBP_0851 [znuC] + WBP_0503 [znuB] + WBP_0852 [znuA] (relation type not given)
* Biotin is linked to WBP_0192 [bioY] (relation type not given)
* Biotin is linked to WBP_0192 [bioY] (relation type not given)

## Genes
* WBP_0345: bacterial extracellular solute-binding family protein [K02012]
* WBP_0045: binding-protein-dependent transport system inner membrane component family protein [K02011]
* WBP_0795: ABC transporter family protein [K02010; EC 7.2.2.7]
* WBP_0299: toluene tolerance, Ttg2 family protein [K07323]
* WBP_0019: mce related family protein [K02067]
* WBP_0717: permease family protein [K02066]
* WBP_0718: ABC transporter family protein [K02065]
* WBP_0545: PBP superfamily domain protein [K02040]
* pstC (WBP_0808): phosphate ABC transporter, permease protein PstC [K02037]
* WBP_0621: binding-protein-dependent transport system inner membrane component family protein [K02038]
* pstB (WBP_0508): phosphate ABC transporter, ATP-binding protein [K02036; EC 7.3.2.1]
* WBP_0852: periplasmic solute binding family protein [K09815]
* WBP_0503: ABC 3 transport family protein [K09816]
* WBP_0851: ABC transporter family protein [K09817; EC 7.2.2.20]
* WBP_0192: bioY family protein [K03523]
* WBP_0236: liporeleasing system, transmembrane, LolC/E family protein [K09808]
* WBP_0028: ABC transporter family protein [K09810; EC 7.6.2.-]
* ccmC (WBP_0737): heme exporter CcmC family protein [K02195]
* WBP_0106: ccmB family protein [K02194]
* ccmA (WBP_0015): heme ABC exporter, ATP-binding protein CcmA [K02193; EC 7.6.2.5]
* WBP_0640: type I secretion system ATPase family protein [K12536]
